Citric Acid Cycle in an organism or community that the file does not name
Subsystem of NT5013 (franciscozorrilla/melanie_screen_GEMs), a genome-scale metabolic model of an organism or community that the file does not name. It holds 7 reactions and 6 genes.
The model file names no subsystems; reactions are grouped by the subsystem or pathway that their identifiers have in BiGG, VMH, KEGG or MetaCyc, so a group may be only a fragment of its pathway.

- Acetyl-CoA + H2O + Oxaloacetate => Citrate + Coenzyme A + H+ in the cytosol. Citrate synthase (EC 2.3.3.3), encoded by NZ_CABKNR010000011_1_995 or NZ_CABKNR010000015_1_167.
- Citrate <=> Isocitrate in the cytosol. Aconitase (EC 4.2.1.3), encoded by NZ_CABKNR010000015_1_161.
- Cis-Aconitate + H2O <=> Isocitrate in the cytosol. Aconitase (half-reaction B, Isocitrate hydro-lyase) (EC 4.2.1.3), encoded by NZ_CABKNR010000015_1_161.
- Isocitrate + Nicotinamide adenine dinucleotide phosphate <=> 2-Oxoglutarate + CO2 + Nicotinamide adenine dinucleotide phosphate - reduced in the cytosol. Isocitrate dehydrogenase (NADP) (EC 1.1.1.42), encoded by NZ_CABKNR010000011_1_276.
- Citrate <=> Cis-Aconitate + H2O in the cytosol. Aconitase (half-reaction A, Citrate hydro-lyase) (EC 4.2.1.3), encoded by NZ_CABKNR010000015_1_161.
- Fumarate + H2O <=> L-Malate in the cytosol. Fumarase (EC 4.2.1.2), encoded by NZ_CABKNR010000015_1_292 and NZ_CABKNR010000015_1_293.
- ATP + Coenzyme A + Succinate <=> ADP + Phosphate + Succinyl-CoA in the cytosol. Succinyl-CoA synthetase (ADP-forming) (EC 6.2.1.5), no gene assigned.

Genes: NZ_CABKNR010000015_1_161, NZ_CABKNR010000011_1_995, NZ_CABKNR010000015_1_167, NZ_CABKNR010000015_1_292, NZ_CABKNR010000015_1_293, NZ_CABKNR010000011_1_276